Microbial metabolism in diverse environments - Blautia pseudococcoides (part 1 of 2)
KEGG pathway byl01120
Organism: Blautia pseudococcoides (Prokaryotes > Bacteria > Clostridia > Blautia)
Derived from the reference map by orthology, which does not show that the pathway is active here.
Class: Pathway map

## Pentose phosphate pathway (Pentose phosphate cycle) (module M00004, complete in this genome)
1) beta-D-Glucose 6-phosphate <=> D-Glucono-1,5-lactone 6-phosphate. beta-D-Glucose 6-phosphate + NADP+ <=> D-Glucono-1,5-lactone 6-phosphate + NADPH + H+ (R02736, EC 1.1.1.363, 1.1.1.49). Catalysed by glucose-6-phosphate 1-dehydrogenase: A4V09_00140. Alternatively: beta-D-Glucose 6-phosphate + NAD+ <=> D-Glucono-1,5-lactone 6-phosphate + NADH + H+ (R10907, EC 1.1.1.363). Catalysed by glucose-6-phosphate 1-dehydrogenase: A4V09_00140.
2) D-Glucono-1,5-lactone 6-phosphate <=> 6-Phospho-D-gluconate. D-Glucono-1,5-lactone 6-phosphate + H2O <=> 6-Phospho-D-gluconate (R02035, EC 3.1.1.31). Catalysed by 6-phosphogluconolactonase: A4V09_00130, A4V09_12340, A4V09_22000.
3) 6-Phospho-D-gluconate <=> D-Ribulose 5-phosphate. 6-Phospho-D-gluconate + NADP+ <=> D-Ribulose 5-phosphate + CO2 + NADPH + H+ (R01528, EC 1.1.1.44). Catalysed by 6-phosphogluconate dehydrogenase: A4V09_00135. Alternatively: 6-Phospho-D-gluconate + NAD+ <=> D-Ribulose 5-phosphate + CO2 + NADH + H+ (R10221, EC 1.1.1.343). Catalysed by 6-phosphogluconate dehydrogenase: A4V09_00135.
4) D-Ribulose 5-phosphate <=> D-Xylulose 5-phosphate (R01529, EC 5.1.3.1). Catalysed by ribulose-phosphate 3-epimerase: A4V09_02630, A4V09_20585.
5) From the product of step 3: D-Ribulose 5-phosphate <=> D-Ribose 5-phosphate. D-Ribose 5-phosphate <=> D-Ribulose 5-phosphate (R01056, EC 5.3.1.6). Catalysed by ribose 5-phosphate isomerase A: A4V09_00125; ribose 5-phosphate isomerase B: A4V09_13375.
6) D-Ribose 5-phosphate + D-Xylulose 5-phosphate <=> Sedoheptulose 7-phosphate + D-Glyceraldehyde 3-phosphate. Sedoheptulose 7-phosphate + D-Glyceraldehyde 3-phosphate <=> D-Ribose 5-phosphate + D-Xylulose 5-phosphate (R01641, EC 2.2.1.1). Catalysed by transketolase: A4V09_01620, A4V09_01625, A4V09_12485, A4V09_12490, A4V09_16560, A4V09_16565, A4V09_16850, A4V09_16855, A4V09_17565, A4V09_17570, A4V09_20570, A4V09_20575.
7) Sedoheptulose 7-phosphate + D-Glyceraldehyde 3-phosphate <=> D-Erythrose 4-phosphate + D-Fructose 6-phosphate (R08575, EC 2.2.1.2). Catalysed by transaldolase: A4V09_16860.
8) D-Erythrose 4-phosphate + D-Xylulose 5-phosphate <=> D-Fructose 6-phosphate + D-Glyceraldehyde 3-phosphate. D-Fructose 6-phosphate + D-Glyceraldehyde 3-phosphate <=> D-Erythrose 4-phosphate + D-Xylulose 5-phosphate (R01067, EC 2.2.1.1). Catalysed by transketolase: A4V09_01620, A4V09_01625, A4V09_12485, A4V09_12490, A4V09_16560, A4V09_16565, A4V09_16850, A4V09_16855, A4V09_17565, A4V09_17570, A4V09_20570, A4V09_20575.
9) D-Fructose 6-phosphate <=> alpha-D-Glucose 6-phosphate. alpha-D-Glucose 6-phosphate <=> D-Fructose 6-phosphate (R13199, EC 5.3.1.9). Catalysed by glucose-6-phosphate isomerase: A4V09_21870.
10) alpha-D-Glucose 6-phosphate <=> beta-D-Glucose 6-phosphate (R02739, EC 5.3.1.9). Catalysed by glucose-6-phosphate isomerase: A4V09_21870.

## Galacturonate degradation, bacteria, galacturonate => pyruvate + glyceraldehyde-3P (module M00631, complete in this genome)
1) D-Galacturonate <=> D-Tagaturonate (R01983, EC 5.3.1.12). Catalysed by glucuronate isomerase: A4V09_11495.
2) D-Tagaturonate <=> D-Altronate. D-Altronate + NAD+ <=> D-Tagaturonate + NADH + H+ (R02555, EC 1.1.1.58). Catalysed by tagaturonate reductase: A4V09_11525, A4V09_13945.
3) D-Altronate <=> 2-Dehydro-3-deoxy-D-gluconate. D-Altronate <=> 2-Dehydro-3-deoxy-D-gluconate + H2O (R01540, EC 4.2.1.7). Catalysed by altronate hydrolase: A4V09_11520, A4V09_13940.
4) 2-Dehydro-3-deoxy-D-gluconate <=> 2-Dehydro-3-deoxy-6-phospho-D-gluconate. ATP + 2-Dehydro-3-deoxy-D-gluconate <=> ADP + 2-Dehydro-3-deoxy-6-phospho-D-gluconate (R01541, EC 2.7.1.45). Catalysed by 2-dehydro-3-deoxygluconokinase: A4V09_02755, A4V09_02760.
5) 2-Dehydro-3-deoxy-6-phospho-D-gluconate <=> Pyruvate + D-Glyceraldehyde 3-phosphate. 2-Dehydro-3-deoxy-6-phospho-D-gluconate <=> D-Glyceraldehyde 3-phosphate + Pyruvate (R05605, EC 4.1.2.14). Catalysed by 2-dehydro-3-deoxyphosphogluconate aldolase / (4S)-4-hydroxy-2-oxoglutarate aldolase: A4V09_02750.

## Phosphate acetyltransferase-acetate kinase pathway, acetyl-CoA => acetate (module M00579, complete in this genome)
1) Acetyl-CoA <=> Acetyl phosphate. Acetyl-CoA + Orthophosphate <=> CoA + Acetyl phosphate (R00230, EC 2.3.1.8). Catalysed by putative phosphotransacetylase: A4V09_06250, A4V09_21155.
2) Acetyl phosphate <=> Acetate. ATP + Acetate <=> ADP + Acetyl phosphate (R00315, EC 2.7.2.1). Catalysed by acetate kinase: A4V09_05045.

## Reductive pentose phosphate cycle (Calvin cycle) (module M00165, partly present)
1) CO2 + D-Ribulose 1,5-bisphosphate <=> 3-Phospho-D-glycerate. Reaction R00024. No gene is listed for this step.
2) 3-Phospho-D-glycerate <=> 3-Phospho-D-glyceroyl phosphate. ATP + 3-Phospho-D-glycerate <=> ADP + 3-Phospho-D-glyceroyl phosphate (R01512, EC 2.7.2.3). Catalysed by phosphoglycerate kinase: A4V09_03935.
3) 3-Phospho-D-glyceroyl phosphate <=> D-Glyceraldehyde 3-phosphate. D-Glyceraldehyde 3-phosphate + Orthophosphate + NAD+ <=> 3-Phospho-D-glyceroyl phosphate + NADH + H+ (R01061, EC 1.2.1.12). Catalysed by glyceraldehyde 3-phosphate dehydrogenase (phosphorylating): A4V09_03930.
4) D-Glyceraldehyde 3-phosphate <=> Glycerone phosphate (R01015, EC 5.3.1.1). Catalysed by triosephosphate isomerase (TIM): A4V09_03940, A4V09_20595.
5) D-Glyceraldehyde 3-phosphate + Glycerone phosphate <=> D-Fructose 1,6-bisphosphate. D-Fructose 1,6-bisphosphate <=> Glycerone phosphate + D-Glyceraldehyde 3-phosphate (R01068, EC 4.1.2.13). Catalysed by fructose-bisphosphate aldolase, class I: A4V09_09260; fructose-bisphosphate aldolase, class II: A4V09_10125, A4V09_14610, A4V09_23415.
6) D-Fructose 1,6-bisphosphate <=> D-Fructose 6-phosphate. D-Fructose 1,6-bisphosphate + H2O <=> D-Fructose 6-phosphate + Orthophosphate (R00762, EC 3.1.3.11). Catalysed by fructose-1,6-bisphosphatase III: A4V09_09705.
7) D-Fructose 6-phosphate + D-Glyceraldehyde 3-phosphate <=> D-Erythrose 4-phosphate + D-Xylulose 5-phosphate. Reaction R01067 (A4V09_01620, A4V09_01625, A4V09_12485, A4V09_12490, A4V09_16560, A4V09_16565, A4V09_16850, A4V09_16855, A4V09_17565, A4V09_17570, A4V09_20570, A4V09_20575), as in step 8 of module M00004.
8) D-Erythrose 4-phosphate + Glycerone phosphate <=> Sedoheptulose 1,7-bisphosphate. Sedoheptulose 1,7-bisphosphate <=> Glycerone phosphate + D-Erythrose 4-phosphate (R01829, EC 4.1.2.13). Catalysed by fructose-bisphosphate aldolase, class I: A4V09_09260; fructose-bisphosphate aldolase, class II: A4V09_10125, A4V09_14610, A4V09_23415.
9) From the product of step 7: D-Erythrose 4-phosphate + D-Fructose 6-phosphate <=> Sedoheptulose 7-phosphate + D-Glyceraldehyde 3-phosphate. Reaction R08575 (A4V09_16860), as in step 7 of module M00004.
10) From the product of step 8: Sedoheptulose 1,7-bisphosphate <=> Sedoheptulose 7-phosphate. Reaction R01845. No gene is listed for this step.
11) Sedoheptulose 7-phosphate + D-Glyceraldehyde 3-phosphate <=> D-Ribose 5-phosphate + D-Xylulose 5-phosphate. Reaction R01641 (A4V09_01620, A4V09_01625, A4V09_12485, A4V09_12490, A4V09_16560, A4V09_16565, A4V09_16850, A4V09_16855, A4V09_17565, A4V09_17570, A4V09_20570, A4V09_20575), as in step 6 of module M00004.
12) D-Ribose 5-phosphate <=> D-Ribulose 5-phosphate. Reaction R01056 (A4V09_00125, A4V09_13375), as in step 5 of module M00004.
13) From the product of step 11: D-Xylulose 5-phosphate <=> D-Ribulose 5-phosphate. Reaction R01529 (A4V09_02630, A4V09_20585), as in step 4 of module M00004.
14) D-Ribulose 5-phosphate <=> D-Ribulose 1,5-bisphosphate. Reaction R01523. No gene is listed for this step.

## Reductive acetyl-CoA pathway (Wood-Ljungdahl pathway) (module M00377, partly present)
1) CO2 <=> CO. CO + H2O + 2 Oxidized ferredoxin <=> CO2 + 2 Reduced ferredoxin + 2 H+ (R07157, EC 1.2.7.4). Catalysed by anaerobic carbon-monoxide dehydrogenase iron sulfur subunit: A4V09_05815, A4V09_14840; anaerobic carbon-monoxide dehydrogenase catalytic subunit: A4V09_05450, A4V09_05810.
2) From the substrate of step 1: CO2 <=> Formate. Reaction R00134 or R12754. No gene is listed for this step.
3) Formate + Tetrahydrofolate <=> 10-Formyltetrahydrofolate. Tetrahydrofolate + Formate + ATP <=> ADP + Orthophosphate + 10-Formyltetrahydrofolate (R00943, EC 6.3.4.3). Catalysed by formate--tetrahydrofolate ligase: A4V09_23070.
4) 10-Formyltetrahydrofolate <=> 5,10-Methenyltetrahydrofolate. 5,10-Methenyltetrahydrofolate + H2O <=> 10-Formyltetrahydrofolate + H+ (R01655, EC 3.5.4.9). Catalysed by methylenetetrahydrofolate dehydrogenase (NADP+) / methenyltetrahydrofolate cyclohydrolase: A4V09_05500.
5) 5,10-Methenyltetrahydrofolate <=> 5,10-Methylenetetrahydrofolate. 5,10-Methylenetetrahydrofolate + NADP+ <=> 5,10-Methenyltetrahydrofolate + NADPH (R01220, EC 1.5.1.5). Catalysed by methylenetetrahydrofolate dehydrogenase (NADP+) / methenyltetrahydrofolate cyclohydrolase: A4V09_05500.
6) 5,10-Methylenetetrahydrofolate <=> 5-Methyltetrahydrofolate. 5-Methyltetrahydrofolate + NAD+ <=> 5,10-Methylenetetrahydrofolate + NADH + H+ (R07168, EC 1.5.1.54). Catalysed by methylenetetrahydrofolate reductase (NADH): A4V09_05440, A4V09_06430.
7) CO + 5-Methyltetrahydrofolate <=> Tetrahydrofolate + Acetyl-CoA. 5-Methyltetrahydrofolate + Co(I) corrinoid protein + H+ <=> Methyl-Co(III) corrinoid protein + Tetrahydrofolate (R02289, EC 2.1.1.258). Catalysed by 5-methyltetrahydrofolate corrinoid/iron sulfur protein methyltransferase: A4V09_05475, A4V09_19575. Then: Acetyl-CoA + Co(I) corrinoid protein + H+ <=> CO + Methyl-Co(III) corrinoid protein + CoA (R08433, EC 2.3.1.169). Catalysed by acetyl-CoA synthase: A4V09_05460. Alternatively: Tetrahydrofolate + Acetyl-CoA <=> 5-Methyltetrahydrofolate + CoA + CO (R10243, EC 2.1.1.258, 2.3.1.169). Catalysed by acetyl-CoA decarbonylase/synthase, CODH/ACS complex subunit delta: A4V09_05465; acetyl-CoA decarbonylase/synthase, CODH/ACS complex subunit gamma: A4V09_05470; acetyl-CoA synthase: A4V09_05460; 5-methyltetrahydrofolate corrinoid/iron sulfur protein methyltransferase: A4V09_05475, A4V09_19575.

## Further reactions
  Acetyl-CoA <=> Malonyl-CoA. ATP + Acetyl-CoA + HCO3- <=> ADP + Orthophosphate + Malonyl-CoA (R00742, EC 6.4.1.2). Catalysed by acetyl-CoA carboxylase, biotin carboxylase subunit: A4V09_03540; acetyl-CoA carboxylase biotin carboxyl carrier protein: A4V09_03530.
  Fumarate <=> (S)-Malate. (S)-Malate <=> Fumarate + H2O (R01082, EC 4.2.1.2). Catalysed by fumarate hydratase subunit alpha: A4V09_10260, A4V09_16680; fumarate hydratase subunit beta: A4V09_10255, A4V09_16675.
  Acetaldehyde <=> Acetyl-CoA. Acetaldehyde + CoA + NAD+ <=> Acetyl-CoA + NADH + H+ (R00228, EC 1.2.1.10). Catalysed by acetaldehyde dehydrogenase (acetylating): A4V09_06235; acetaldehyde dehydrogenase / alcohol dehydrogenase: A4V09_22695.
  Acetyl-CoA <=> Pyruvate. 2 Reduced ferredoxin + Acetyl-CoA + CO2 + 2 H+ <=> 2 Oxidized ferredoxin + Pyruvate + CoA (R01196, EC 1.2.7.1, 1.2.7.11). Catalysed by pyruvate ferredoxin oxidoreductase alpha subunit: A4V09_11175, A4V09_15250; pyruvate ferredoxin oxidoreductase beta subunit: A4V09_11170; pyruvate ferredoxin oxidoreductase delta subunit: A4V09_11180; pyruvate ferredoxin oxidoreductase gamma subunit: A4V09_11185, A4V09_15255; 2-oxoglutarate/2-oxoacid ferredoxin oxidoreductase subunit alpha: A4V09_12825; 2-oxoglutarate/2-oxoacid ferredoxin oxidoreductase subunit beta: A4V09_12820; pyruvate-ferredoxin/flavodoxin oxidoreductase: A4V09_03140.
  Acetyl-CoA <=> Pyruvate. Pyruvate + CoA + Oxidized flavodoxin <=> Acetyl-CoA + CO2 + Reduced flavodoxin (R10866, EC 1.2.8.1). Catalysed by pyruvate-ferredoxin/flavodoxin oxidoreductase: A4V09_03140.
  Pyruvate <=> Phosphoenolpyruvate. ATP + Pyruvate + Orthophosphate <=> AMP + Phosphoenolpyruvate + Diphosphate (R00206, EC 2.7.9.1). Catalysed by pyruvate, orthophosphate dikinase: A4V09_03270.
  Succinyl-CoA <=> 2-Oxoglutarate. 2 Reduced ferredoxin + Succinyl-CoA + CO2 + 2 H+ <=> 2 Oxidized ferredoxin + 2-Oxoglutarate + CoA (R01197, EC 1.2.7.11, 1.2.7.3). Catalysed by 2-oxoglutarate/2-oxoacid ferredoxin oxidoreductase subunit alpha: A4V09_12825; 2-oxoglutarate/2-oxoacid ferredoxin oxidoreductase subunit beta: A4V09_12820; 2-oxoglutarate ferredoxin oxidoreductase subunit delta: A4V09_12830; 2-oxoglutarate ferredoxin oxidoreductase subunit gamma: A4V09_12815.
  2-Oxoglutarate <=> Isocitrate. Isocitrate + NADP+ <=> 2-Oxoglutarate + CO2 + NADPH + H+ (R00267, EC 1.1.1.42). Catalysed by isocitrate dehydrogenase: A4V09_07800.
  Oxaloacetate + Acetyl-CoA <=> Citrate. Citrate + CoA <=> Acetyl-CoA + H2O + Oxaloacetate (R00351, EC 2.3.3.3, 2.3.3.5). Catalysed by 2-methylcitrate synthase: A4V09_02895; citrate (Re)-synthase: A4V09_07810.
  Isocitrate <=> Oxalosuccinate. Isocitrate + NADP+ <=> Oxalosuccinate + NADPH + H+ (R01899, EC 1.1.1.42). Catalysed by isocitrate dehydrogenase: A4V09_07800.
  Oxalosuccinate <=> 2-Oxoglutarate. Oxalosuccinate <=> 2-Oxoglutarate + CO2 (R00268, EC 1.1.1.42). Catalysed by isocitrate dehydrogenase: A4V09_07800.
  2-Oxoglutarate <=> L-Glutamate. L-Glutamate + NADP+ + H2O <=> 2-Oxoglutarate + Ammonia + NADPH + H+ (R00248, EC 1.4.1.13, 1.4.1.3, 1.4.1.4). Catalysed by glutamate dehydrogenase (NAD(P)+): A4V09_12840; glutamate dehydrogenase (NADP+): A4V09_12605; glutamate synthase (NADPH) large chain: A4V09_20070; glutamate synthase (NADPH) small chain: A4V09_07710, A4V09_20075.
  L-Glutamate <=> L-threo-3-Methylaspartate. L-threo-3-Methylaspartate <=> L-Glutamate (R00262, EC 5.4.99.1). Catalysed by methylaspartate mutase sigma subunit: A4V09_10285; methylaspartate mutase epsilon subunit: A4V09_10275.
  L-threo-3-Methylaspartate <=> Mesaconate. L-threo-3-Methylaspartate <=> Mesaconate + Ammonia (R03696, EC 4.3.1.2). Catalysed by methylaspartate ammonia-lyase: A4V09_10270.
  Glycine <=> L-Serine. 5,10-Methylenetetrahydrofolate + Glycine + H2O <=> Tetrahydrofolate + L-Serine (R00945, EC 2.1.2.1). Catalysed by glycine hydroxymethyltransferase: A4V09_16325.
  Hydroxypyruvate <=> D-Glycerate. D-Glycerate + NAD+ <=> Hydroxypyruvate + NADH + H+ (R01388, EC 1.1.1.29). Catalysed by glycerate dehydrogenase: A4V09_12475, A4V09_19210.
  D-Glycerate <=> 2-Phospho-D-glycerate. D-Glycerate + ATP <=> 2-Phospho-D-glycerate + ADP (R08572, EC 2.7.1.165). Catalysed by glycerate 2-kinase: A4V09_13910.
  2-Phospho-D-glycerate <=> Phosphoenolpyruvate. 2-Phospho-D-glycerate <=> Phosphoenolpyruvate + H2O (R00658, EC 4.2.1.11). Catalysed by enolase 1/2/3: A4V09_04010.
  Phenylacetic acid <=> Phenylacetyl-CoA. ATP + Phenylacetic acid + CoA <=> AMP + Diphosphate + Phenylacetyl-CoA (R02539, EC 6.2.1.30). Catalysed by phenylacetate-CoA ligase: A4V09_03485, A4V09_16175.
  CO2 <=> Formylmethanofuran. Formylmethanofuran + 2 Oxidized ferredoxin + H2O <=> Methanofuran + 2 Reduced ferredoxin + CO2 + 2 H+ (R03015, EC 1.2.7.12). Catalysed by formylmethanofuran dehydrogenase subunit E: A4V09_17810.
  Coenzyme M 7-mercaptoheptanoylthreonine-phosphate heterodisulfide <=> Coenzyme B + Coenzyme M. Coenzyme B + Coenzyme M + 2 Oxidized ferredoxin <=> Coenzyme M 7-mercaptoheptanoylthreonine-phosphate heterodisulfide + 2 Reduced ferredoxin + 2 H+ (R11931, EC 1.8.7.3). Catalysed by heterodisulfide reductase subunit A2: A4V09_16715; heterodisulfide reductase subunit B2: A4V09_16725; heterodisulfide reductase subunit C2: A4V09_16720.
  Coenzyme M 7-mercaptoheptanoylthreonine-phosphate heterodisulfide <=> Coenzyme B + Coenzyme M. Coenzyme B + Coenzyme M + 2 Coenzyme F420 + 2 Reduced ferredoxin + 2 H+ <=> Coenzyme M 7-mercaptoheptanoylthreonine-phosphate heterodisulfide + 2 Reduced coenzyme F420 + 2 Oxidized ferredoxin (R11928, EC 1.8.98.4). Catalysed by heterodisulfide reductase subunit A2: A4V09_16715; heterodisulfide reductase subunit B2: A4V09_16725; heterodisulfide reductase subunit C2: A4V09_16720.
  Coenzyme M 7-mercaptoheptanoylthreonine-phosphate heterodisulfide <=> Coenzyme B + Coenzyme M. Coenzyme B + Coenzyme M + 2 Reduced ferredoxin + 2 H+ <=> Coenzyme M 7-mercaptoheptanoylthreonine-phosphate heterodisulfide + 2 Oxidized ferredoxin + 2 Hydrogen (R11943, EC 1.8.98.5). Catalysed by heterodisulfide reductase subunit A2: A4V09_16715; heterodisulfide reductase subunit B2: A4V09_16725; heterodisulfide reductase subunit C2: A4V09_16720; F420-non-reducing hydrogenase iron-sulfur subunit: A4V09_16710.
  Coenzyme M 7-mercaptoheptanoylthreonine-phosphate heterodisulfide <=> Coenzyme B + Coenzyme M. Coenzyme B + Coenzyme M + 2 Reduced ferredoxin + 2 CO2 + 2 H+ <=> Coenzyme M 7-mercaptoheptanoylthreonine-phosphate heterodisulfide + 2 Oxidized ferredoxin + 2 Formate (R11944, EC 1.8.98.6). Catalysed by formate dehydrogenase (coenzyme F420) beta subunit: A4V09_16705; heterodisulfide reductase subunit A2: A4V09_16715; heterodisulfide reductase subunit B2: A4V09_16725; heterodisulfide reductase subunit C2: A4V09_16720; F420-non-reducing hydrogenase iron-sulfur subunit: A4V09_16710.
  Acetyl-CoA <=> 5-Methyl-5,6,7,8-tetrahydromethanopterin. Acetyl-CoA + 5,6,7,8-Tetrahydromethanopterin <=> CoA + 5-Methyl-5,6,7,8-tetrahydromethanopterin + CO (R09096). Catalysed by acetyl-CoA decarbonylase/synthase, CODH/ACS complex subunit delta: A4V09_05465; acetyl-CoA decarbonylase/synthase, CODH/ACS complex subunit gamma: A4V09_05470.
  (2R)-3-Sulfolactate <=> 3-Sulfopyruvate. (2R)-3-Sulfolactate + NAD+ <=> 3-Sulfopyruvate + NADH + H+ (R07136, EC 1.1.1.337). Catalysed by L-2-hydroxycarboxylate dehydrogenase (NAD+): A4V09_10375.
  D-Glyceraldehyde <=> D-Glycerate. D-Glyceraldehyde + H2O + Oxidized ferredoxin <=> D-Glycerate + H+ + Reduced ferredoxin (R08571, EC 1.2.7.5). Catalysed by aldehyde:ferredoxin oxidoreductase: A4V09_11730.
  L-Aspartate <=> 4-Phospho-L-aspartate. ATP + L-Aspartate <=> ADP + 4-Phospho-L-aspartate (R00480, EC 2.7.2.4). Catalysed by aspartate kinase: A4V09_04950, A4V09_12110.
  4-Phospho-L-aspartate <=> L-Aspartate 4-semialdehyde. L-Aspartate 4-semialdehyde + Orthophosphate + NADP+ <=> 4-Phospho-L-aspartate + NADPH + H+ (R02291, EC 1.2.1.11). Catalysed by aspartate-semialdehyde dehydrogenase: A4V09_04395.
  L-Xylulose 5-phosphate <=> L-Ribulose 5-phosphate. L-Ribulose 5-phosphate <=> L-Xylulose 5-phosphate (R03244, EC 5.1.3.22). Catalysed by L-ribulose-5-phosphate 3-epimerase: A4V09_22230.
  L-Ribulose 5-phosphate <=> D-Xylulose 5-phosphate (R05850, EC 5.1.3.4). Catalysed by L-ribulose-5-phosphate 4-epimerase: A4V09_12670, A4V09_20590.
  Trimethylamine <=> 2-(Methylthio)ethanesulfonate. Trimethylamine + Coenzyme M <=> 2-(Methylthio)ethanesulfonate + Dimethylamine (R09124, EC 2.1.1.250). Catalysed by trimethylamine---corrinoid protein Co-methyltransferase: A4V09_01255, A4V09_10380, A4V09_10425, A4V09_11815.
  3-Oxopropanoate <=> Acetyl-CoA. 3-Oxopropanoate + CoA + NAD+ <=> Acetyl-CoA + CO2 + NADH + H+ (R00705, EC 1.2.1.18, 1.2.1.27). Catalysed by malonate-semialdehyde dehydrogenase (acetylating) / methylmalonate-semialdehyde dehydrogenase: A4V09_12080.
  3-Oxopropanoate <=> Acetyl-CoA. 3-Oxopropanoate + CoA + NADP+ <=> Acetyl-CoA + CO2 + NADPH + H+ (R00706, EC 1.2.1.18). Catalysed by malonate-semialdehyde dehydrogenase (acetylating) / methylmalonate-semialdehyde dehydrogenase: A4V09_12080.
  D-Fructose 6-phosphate <=> D-Fructose 1,6-bisphosphate. ATP + D-Fructose 6-phosphate <=> ADP + D-Fructose 1,6-bisphosphate (R00756, EC 2.7.1.11). Catalysed by 6-phosphofructokinase 1: A4V09_19120; ATP-dependent phosphofructokinase / diphosphate-dependent phosphofructokinase: A4V09_03215, A4V09_10130, A4V09_16885.
  Oxaloacetate <=> Phosphoenolpyruvate. ATP + Oxaloacetate <=> ADP + Phosphoenolpyruvate + CO2 (R00341, EC 4.1.1.49). Catalysed by phosphoenolpyruvate carboxykinase (ATP): A4V09_08415.
  CO <=> Acetyl-CoA. Acetyl-CoA + Tetrahydrosarcinapterin <=> CoA + 5-Methyl-H4SPT + CO (R10219). Catalysed by acetyl-CoA decarbonylase/synthase, CODH/ACS complex subunit delta: A4V09_05465; acetyl-CoA decarbonylase/synthase, CODH/ACS complex subunit gamma: A4V09_05470.
  Acetaldehyde <=> Acetate. Acetaldehyde + NAD+ + H2O <=> Acetate + NADH + H+ (R00710, EC 1.2.1.3). Catalysed by aldehyde dehydrogenase (NAD+): A4V09_09965.
  Acetate <=> Acetyl-CoA. ATP + Acetate + CoA <=> ADP + Acetyl-CoA + Orthophosphate (R00229, EC 6.2.1.13). Catalysed by acetate---CoA ligase (ADP-forming): A4V09_12810.
